Cardiolipin Biosynthesis CL(i-12:0/i-22:0/i-18:0/i-19:0) (SMP0054522, PW055430)

Organism: Homo sapiens
Category: Disease

Reactions
1. NADH + Dihydroxyacetone phosphate + Hydrogen Ion => NAD + Glycerol 3-phosphate; enzyme: Glycerol-3-phosphate dehydrogenase [NAD(+)], cytoplasmic (GPD1)
2. Isododecanoyl-CoA + Glycerol 3-phosphate => Coenzyme A + LPA(i-12:0/0:0); enzyme: Glycerol-3-phosphate acyltransferase 1, mitochondrial (GPAM)
3. LPA(i-12:0/0:0) + Isodocosanoyl-CoA => Coenzyme A + PA(i-12:0/i-22:0); enzyme: 1-acyl-sn-glycerol-3-phosphate acyltransferase epsilon (AGPAT5)
4. PA(i-12:0/i-22:0) + Cytidine triphosphate => CDP-DG(i-12:0/i-22:0) + Pyrophosphate; enzyme: Phosphatidate cytidylyltransferase 2 (CDS2); EC 2.7.7.41
5. CDP-DG(i-12:0/i-22:0) + Glycerol 3-phosphate => Cytidine monophosphate + PGP(i-12:0/i-22:0); enzyme: CDP-diacylglycerol--glycerol-3-phosphate 3-phosphatidyltransferase, mitochondrial (PGS1); EC 2.7.8.5
6. Water + PGP(i-12:0/i-22:0) => PG(i-12:0/i-22:0) + Phosphate; enzyme: Phosphatidylglycerophosphatase and protein-tyrosine phosphatase 1 (PTPMT1)
7. PG(i-12:0/i-22:0) + CDP-DG(i-18:0/i-19:0) => Cytidine monophosphate + CL(i-12:0/i-22:0/i-18:0/i-19:0); enzyme: Cardiolipin synthase (CRLS1)

Linked pathways
Glycolysis via Dihydroxyacetone phosphate

Proteins
Phosphatidate cytidylyltransferase 2 (CDS2, O95674); Cardiolipin synthase (CRLS1, Q9UJA2); CDP-diacylglycerol--glycerol-3-phosphate 3-phosphatidyltransferase, mitochondrial (PGS1, Q32NB8); Glycerol-3-phosphate acyltransferase 1, mitochondrial (GPAM, Q9HCL2); Glycerol-3-phosphate dehydrogenase [NAD(+)], cytoplasmic (GPD1, P21695); Phosphatidylglycerophosphatase and protein-tyrosine phosphatase 1 (PTPMT1, Q8WUK0); 1-acyl-sn-glycerol-3-phosphate acyltransferase epsilon (AGPAT5, Q9NUQ2)

Metabolites
CDP-DG(i-12:0/i-22:0); CDP-DG(i-18:0/i-19:0); CL(i-12:0/i-22:0/i-18:0/i-19:0); Coenzyme A; Cytidine monophosphate; Cytidine triphosphate; Dihydroxyacetone phosphate; Glycerol 3-phosphate; Hydrogen Ion; Isodocosanoyl-CoA; Isododecanoyl-CoA; LPA(i-12:0/0:0); NAD; NADH; PA(i-12:0/i-22:0); PG(i-12:0/i-22:0); PGP(i-12:0/i-22:0); Phosphate; Pyrophosphate; Water

Summary
Cardiolipin (CL) is an important component of the inner mitochondrial membrane where it constitutes about 20% of the total lipid composition. It is essential for the optimal function of numerous enzymes that are involved in mitochondrial energy metabolism. (Wikipedia) Cardiolipin biosynthesis occurs mainly in the mitochondria, but there also exists an alternative synthesis route for CDP-diacylglycerol that takes place in the endoplasmic reticulum. This second route may supplement this pathway. All membrane-localized enzymes are coloured dark green in the image. First, dihydroxyacetone phosphate (or glycerone phosphate) from glycolysis is used by the cytosolic enzyme glycerol-3-phosphate dehydrogenase [NAD(+)] to synthesize sn-glycerol 3-phosphate. Second, the mitochondrial outer membrane enzyme glycerol-3-phosphate acyltransferase esterifies an acyl-group to the sn-1 position of sn-glycerol 3-phosphate to form 1-acyl-sn-glycerol 3-phosphate (lysophosphatidic acid or LPA). Third, the enzyme 1-acyl-sn-glycerol-3-phosphate acyltransferase converts LPA into phosphatidic acid (PA or 1,2-diacyl-sn-glycerol 3-phosphate) by esterifying an acyl-group to the sn-2 position of the glycerol backbone. PA is then transferred to the inner mitochondrial membrane to continue cardiolipin synthesis. Fourth, magnesium-dependent phosphatidate cytidylyltransferase catalyzes the conversion of PA into CDP-diacylglycerol. Fifth, CDP-diacylglycerol--glycerol-3-phosphate 3-phosphatidyltransferase synthesizes phosphatidylglycerophosphate (PGP). Sixth, phosphatidylglycerophosphatase and protein-tyrosine phosphatase dephosphorylates PGP to form phosphatidylglycerol (PG). Last, cardiolipin synthase catalyzes the synthesis of cardiolipin by transferring a phosphatidyl group from a second CDP-diacylglycerol to PG. It requires a divalent metal cation cofactor. Newly synthesized cardiolipins undergo remodeling, a process carried out by the enzyme tafazzin. A mutated tafazzin gene disrupts this post-synthetic remodeling and causes Barth syndrome (BTHS), an X-linked human disease (PMID: 16973164). BTHS patients seem to lack acyl specificity and consequently, many potential cardiolipin species can exist (PMID: 16226238).

References
PMID 16678169, PMID 21173190, PMID 22409430, PMID 18238778, PMID 16460752, PMID 24549054, PMID 7772607, PMID 14702039, PMID 17974005